One subsystem of GCF_001425355 (apachecolab/GEM-Generation-Pipeline), a genome-scale metabolic model of an organism or community that the file does not name: 3 reactions and 3 genes.
The model file names no subsystems; reactions are grouped by the subsystem or pathway that their identifiers have in BiGG, VMH, KEGG or MetaCyc, so a group may be only a fragment of its pathway.

- ATP [cytosol] + H2O [cytosol] + Phenylacetaldehyde [periplasm] -> ADP [cytosol] + H+ [cytosol] + Phenylacetaldehyde [cytosol] + Phosphate [cytosol]. Phenylacetaldehyde transport via ABC system  periplasm, encoded by WP_055985713.1.
- ATP [cytosol] + H2O [cytosol] + Phenethylamine [periplasm] -> ADP [cytosol] + H+ [cytosol] + Phenethylamine [cytosol] + Phosphate [cytosol]. Phenyl ethylamine transport via ABC system  periplasm, encoded by WP_055985713.1.
- ATP [cytosol] + H2O [cytosol] + Siroheme [periplasm] -> ADP [cytosol] + H+ [cytosol] + Phosphate [cytosol] + Siroheme [cytosol]. Siroheme transport via ABC system  periplasm to cytosol, encoded by WP_055981453.1 and WP_055981456.1.

Subsystem: Transport, ABC system